L-tyrosine degradation I in an organism or community that the file does not name
Subsystem of GCA_003479805.1 (dienerlab/2026_strain_course), a genome-scale metabolic model of an organism or community that the file does not name. It holds 12 reactions and 2 genes.

reaction | equation | compartment | EC | gene rule | PMID
methionine aminotransferase | L-Tyrosine + 4-methylthio 2-oxobutyrate <-> L-Methionine + p-hydroxyphenylpyruvate | cytosol | 2.6.1.1, 2.6.1.57, 2.6.1.5, 2.6.1.27 | QUHV01000001_1_231 or QUHV01000001_1_54 | -
2-keto-4-methylthiobutyrate transamination | L-Glutamate + 4-methylthio 2-oxobutyrate <-> 2-Oxoglutarate + L-Methionine | cytosol | 2.6.1.1, 2.6.1.57, 2.6.1.27 | QUHV01000001_1_231 or QUHV01000001_1_54 | -
L-Aspartate:2-oxoglutarate aminotransferase | 2-Oxoglutarate + L-Aspartate <-> L-Glutamate + Oxaloacetate | cytosol | 2.6.1.1, 2.6.1.57, 2.6.1.27 | QUHV01000001_1_231 or QUHV01000001_1_54 | -
L-Tryptophan:2-oxoglutarate aminotransferase | 2-Oxoglutarate + L-Tryptophan <-> L-Glutamate + Indolepyruvate | cytosol | 2.6.1.1, 2.6.1.57, 2.6.1.27 | QUHV01000001_1_231 or QUHV01000001_1_54 | -
L-Phenylalanine:2-oxoglutarate aminotransferase | 2-Oxoglutarate + L-Phenylalanine <-> L-Glutamate + Phenylpyruvate | cytosol | 2.6.1.1, 2.6.1.57, 2.6.1.27 | QUHV01000001_1_231 or QUHV01000001_1_54 | -
L-Tyrosine:2-oxoglutarate aminotransferase | 2-Oxoglutarate + L-Tyrosine <-> L-Glutamate + p-hydroxyphenylpyruvate | cytosol | 2.6.1.1, 2.6.1.57, 2.6.1.27 | QUHV01000001_1_231 or QUHV01000001_1_54 | -
L-Cysteine:2-oxoglutarate aminotransferase | 2-Oxoglutarate + L-Cysteine <-> L-Glutamate + Mercaptopyruvate | cytosol | 2.6.1.1, 2.6.1.57, 2.6.1.27 | QUHV01000001_1_231 or QUHV01000001_1_54 | -
L-Cysteate:2-oxoglutarate aminotransferase | 2-Oxoglutarate + L-Cysteate <-> L-Glutamate + 3-Sulfopyruvate | cytosol | 2.6.1.1, 2.6.1.57, 2.6.1.27 | QUHV01000001_1_231 or QUHV01000001_1_54 | -
3-Sulfino-L-alanine:2-oxoglutarate aminotransferase | 2-Oxoglutarate + 3-Sulfinoalanine <-> L-Glutamate + 3-Sulfinopyruvate | cytosol | 2.6.1.1, 2.6.1.57, 2.6.1.27 | QUHV01000001_1_231 or QUHV01000001_1_54 | -
5-Hydroxy-L-tryptophan:2-oxoglutarate aminotransferase | 2-Oxoglutarate + 5-Hydroxy-L-tryptophan <-> L-Glutamate + 5-Hydroxyindolepyruvate | cytosol | 2.6.1.1, 2.6.1.57, 2.6.1.27 | QUHV01000001_1_231 or QUHV01000001_1_54 | -
L-erythro-4-Hydroxyglutamate:2-oxoglutarate aminotransferase | 2-Oxoglutarate + (2S,4R)-2-amino-4-hydroxypentanedioate <-> L-Glutamate + (2R)-2-hydroxy-4-oxopentanedioate | cytosol | 2.6.1.1, 2.6.1.57, 2.6.1.27 | QUHV01000001_1_231 or QUHV01000001_1_54 | -
L-arogenate:2-oxoglutarate aminotransferase | Oxaloacetate + Pretyrosine <-> L-Aspartate + Prephenate | cytosol | 2.6.1.1, 2.6.1.57, 2.6.1.27 | QUHV01000001_1_231 or QUHV01000001_1_54 | -

Genes: QUHV01000001_1_231, QUHV01000001_1_54